One subsystem of Bifidobacterium longum NCC2705 SEED model (ModelSEED/ProjectNotebooks), a genome-scale metabolic model of Bifidobacterium longum NCC2705: 14 reactions and 8 genes.

- H2O + H+ + 5-Methylcytosine → NH3 + Thymine in the cytosol. 5-Methylcytosine aminohydrolase (EC 3.5.4.1), encoded by peg.11.
- H2O + dCMP → Phosphate + H+ + Deoxycytidine in the cytosol. 2'-Deoxycytidine 5'-monophosphate phosphohydrolase (EC 3.1.3.5), encoded by peg.15.
- 5-10-Methylenetetrahydrofolate + dUMP → dTMP + Dihydrofolate in the cytosol. 5,10-Methylenetetrahydrofolate:dUMP C-methyltransferase (EC 2.1.1.45), encoded by peg.1583.
- ATP + dTMP ⇌ ADP + dTDP in the cytosol. ATP:dTMP phosphotransferase (EC 2.7.4.9), encoded by peg.446.
- H2O + dTMP → Phosphate + H+ + Thymidine in the cytosol. Thymidylate 5'-phosphohydrolase (EC 3.1.3.5), encoded by peg.15.
- NADPH + H+ + trdox ⇌ NADP + trdrd in the cytosol. TRDR (EC 1.8.1.9), encoded by peg.602.
- H2O + H+ + dCTP → NH3 + dUTP in the cytosol. dCTP aminohydrolase (EC 3.5.4.13), encoded by peg.1437.
- H2O + H+ + Cytosine → NH3 + Uracil in the cytosol. Cytosine aminohydrolase (EC 3.5.4.1), encoded by peg.11.
- Uracil + PRPP → PPi + UMP in the cytosol. UMP:pyrophosphate phosphoribosyltransferase (EC 2.4.2.9), encoded by peg.1186.
- H2O + UMP → Phosphate + H+ + Uridine in the cytosol. Uridine 5'-monophosphate phosphohydrolase (EC 3.1.3.5), encoded by peg.15.
- H2O + CMP → Phosphate + H+ + Cytidine in the cytosol. Cytidine-5'-monophosphate phosphohydrolase (EC 3.1.3.5), encoded by peg.15.
- ATP + NH3 + UTP ⇌ ADP + Phosphate + CTP + 2 H+ in the cytosol. UTP:ammonia ligase(ADP-forming) (EC 6.3.4.2), encoded by peg.818.
- H2O + CTP + H+ → NH3 + UTP in the cytosol. CTP aminohydrolase (EC 3.5.4.13), encoded by peg.1437.
- H2O + ATP + L-Glutamine + UTP → ADP + Phosphate + L-Glutamate + CTP + 2 H+ in the cytosol. UTP:ammonia ligase(ADP-forming) (EC 6.3.4.2), encoded by peg.818.

Genes: peg.15, peg.446, peg.11, peg.1583, peg.602, peg.1437, peg.818, peg.1186

Subsystem: pyrimidine conversions